A KEGG organism pathway
Organism: Sphingomonas sp. R1 (Prokaryotes > Bacteria > Alphaproteobacteria > Sphingomonas)
Genes are placed on KEGG's reference pathway by orthology. The organism may not use every step.
Only part of this genome's gene assignments is listed here.

## Reaction sequence 1 (genes listed for only part of it)
Step 1: Pyruvate => (S)-2-Acetolactate. (S)-2-Acetolactate + CO2 <=> 2 Pyruvate (R00226, EC 2.2.1.6). Catalysed by acetolactate synthase I/III small subunit: ilvN (OIM94_01395).
Step 2: (S)-2-Acetolactate <=> 3-Hydroxy-3-methyl-2-oxobutanoic acid (R05071, EC 1.1.1.86). Catalysed by ketol-acid reductoisomerase: ilvC (OIM94_01390).
Step 3: 3-Hydroxy-3-methyl-2-oxobutanoic acid <=> (R)-2,3-Dihydroxy-3-methylbutanoate. (R)-2,3-Dihydroxy-3-methylbutanoate + NADP+ <=> 3-Hydroxy-3-methyl-2-oxobutanoic acid + NADPH + H+ (R04440, EC 1.1.1.86). Catalysed by ketol-acid reductoisomerase: ilvC.
Alternative to steps 2-3: (S)-2-Acetolactate => (R)-2,3-Dihydroxy-3-methylbutanoate. (R)-2,3-Dihydroxy-3-methylbutanoate + NADP+ <=> (S)-2-Acetolactate + NADPH + H+ (R04439, EC 1.1.1.86). Catalysed by ketol-acid reductoisomerase: ilvC.
Step 4: (R)-2,3-Dihydroxy-3-methylbutanoate => 3-Methyl-2-oxobutanoic acid. (R)-2,3-Dihydroxy-3-methylbutanoate <=> 3-Methyl-2-oxobutanoic acid + H2O (R04441, EC 4.2.1.9). Catalysed by dihydroxy-acid dehydratase: ilvD (OIM94_04240).
Step 5: 3-Methyl-2-oxobutanoic acid => L-Valine. Reaction R01214.
Step 6: New starting compound: 2-Oxobutanoate => (S)-2-Aceto-2-hydroxybutanoate. Pyruvate + 2-Oxobutanoate <=> (S)-2-Aceto-2-hydroxybutanoate + CO2 (R08648, EC 2.2.1.6). Catalysed by acetolactate synthase I/III small subunit: ilvN.
Step 7: (S)-2-Aceto-2-hydroxybutanoate <=> (R)-3-Hydroxy-3-methyl-2-oxopentanoate (R05069, EC 1.1.1.86). Catalysed by ketol-acid reductoisomerase: ilvC.
Step 8: (R)-3-Hydroxy-3-methyl-2-oxopentanoate <=> (R)-2,3-Dihydroxy-3-methylpentanoate. (R)-2,3-Dihydroxy-3-methylpentanoate + NADP+ <=> (R)-3-Hydroxy-3-methyl-2-oxopentanoate + NADPH + H+ (R05068, EC 1.1.1.86). Catalysed by ketol-acid reductoisomerase: ilvC.
Step 9: (R)-2,3-Dihydroxy-3-methylpentanoate => (S)-3-Methyl-2-oxopentanoic acid. (R)-2,3-Dihydroxy-3-methylpentanoate <=> (S)-3-Methyl-2-oxopentanoic acid + H2O (R05070, EC 4.2.1.9). Catalysed by dihydroxy-acid dehydratase: ilvD.
Step 10: (S)-3-Methyl-2-oxopentanoic acid => L-Isoleucine. Reaction R02199.

## Reaction sequence 2
Step 1: 3-Methyl-2-oxobutanoic acid + Acetyl-CoA => alpha-Isopropylmalate. alpha-Isopropylmalate + CoA <=> Acetyl-CoA + 3-Methyl-2-oxobutanoic acid + H2O (R01213, EC 2.3.3.13). Catalysed by 2-isopropylmalate synthase: leuA (OIM94_01350).
Step 2: alpha-Isopropylmalate <=> (2R,3S)-3-Isopropylmalate. alpha-Isopropylmalate <=> 2-Isopropylmaleate + H2O (R03968, EC 4.2.1.33). Catalysed by 3-isopropylmalate/(R)-2-methylmalate dehydratase large subunit: leuC (OIM94_08125); 3-isopropylmalate/(R)-2-methylmalate dehydratase small subunit: leuD (OIM94_08115). Then: (2R,3S)-3-Isopropylmalate <=> 2-Isopropylmaleate + H2O (R04001, EC 4.2.1.33). Catalysed by 3-isopropylmalate/(R)-2-methylmalate dehydratase large subunit: leuC; 3-isopropylmalate/(R)-2-methylmalate dehydratase small subunit: leuD.
Step 3: (2R,3S)-3-Isopropylmalate => 4-Methyl-2-oxopentanoate. (2R,3S)-3-Isopropylmalate + NAD+ <=> (2S)-2-Isopropyl-3-oxosuccinate + NADH + H+ (R04426, EC 1.1.1.85). Catalysed by 3-isopropylmalate dehydrogenase: leuB (OIM94_16705). Then: 4-Methyl-2-oxopentanoate + CO2 <=> (2S)-2-Isopropyl-3-oxosuccinate (R01652). Non-enzymatic.

## Reaction sequence 3 (genes listed for only part of it)
Step 1: Pyruvate => (R)-2-Methylmalate. Reaction R07399.
Step 2: (R)-2-Methylmalate => 2-Methylmaleate. (R)-2-Methylmalate <=> 2-Methylmaleate + H2O (R03896, EC 4.2.1.35). Catalysed by 3-isopropylmalate/(R)-2-methylmalate dehydratase large subunit: leuC; 3-isopropylmalate/(R)-2-methylmalate dehydratase small subunit: leuD.
Step 3: 2-Methylmaleate => D-erythro-3-Methylmalate. 2-Methylmaleate + H2O <=> D-erythro-3-Methylmalate (R03898, EC 4.2.1.35). Catalysed by 3-isopropylmalate/(R)-2-methylmalate dehydratase large subunit: leuC; 3-isopropylmalate/(R)-2-methylmalate dehydratase small subunit: leuD.
Step 4: D-erythro-3-Methylmalate => 2-Oxobutanoate. 2-Oxobutanoate + CO2 + NADH + H+ <=> D-erythro-3-Methylmalate + NAD+ (R00994, EC 1.1.1.85). Catalysed by 3-isopropylmalate dehydrogenase: leuB.

The pathway described above: Valine, leucine and isoleucine biosynthesis - Sphingomonas sp. R1
KEGG pathway sprr00290
Class: Metabolism > Amino acid metabolism

## Modules complete in this genome
Valine/isoleucine biosynthesis, pyruvate => valine / 2-oxobutanoate => isoleucine (M00019)
Isoleucine biosynthesis, threonine => 2-oxobutanoate => isoleucine (M00570)
Leucine biosynthesis, 2-oxoisovalerate => 2-oxoisocaproate (M00432)
